A KEGG organism pathway
Organism: Kangiella profundi (Prokaryotes > Bacteria > other Gammaproteobacteria > Kangiella) (part 4 of 6)
Derived from the reference map by orthology, which does not show that the pathway is active here.

[Reaction sequence 50]
(9) Thiamin monophosphate <=> Thiamin diphosphate. ATP + Thiamin monophosphate <=> ADP + Thiamin diphosphate (R00617, EC 2.7.4.16). Catalysed by thiamine-monophosphate kinase: thiL (CW740_02160).

[Reaction sequence 51]
(1) L-Tyrosine <=> 3-(4-Hydroxyphenyl)pyruvate. L-Tyrosine + 2-Oxoglutarate <=> 3-(4-Hydroxyphenyl)pyruvate + L-Glutamate (R00734, EC 2.6.1.1, 2.6.1.9). Catalysed by aspartate aminotransferase: CW740_04190; histidinol-phosphate aminotransferase: CW740_03925, CW740_04120.
(2) 3-(4-Hydroxyphenyl)pyruvate <=> Homogentisate. 3-(4-Hydroxyphenyl)pyruvate + Oxygen <=> Homogentisate + CO2 (R02521, EC 1.13.11.27). Catalysed by 4-hydroxyphenylpyruvate dioxygenase: hppD (CW740_05855), hppD (CW740_07150).
(3) Homogentisate <=> 4-Maleylacetoacetate. Homogentisate + Oxygen <=> 4-Maleylacetoacetate (R02519, EC 1.13.11.5). Catalysed by homogentisate 1,2-dioxygenase: CW740_07145.
(4) 4-Maleylacetoacetate <=> 4-Fumarylacetoacetate (R03181, EC 5.2.1.2). Catalysed by maleylacetoacetate isomerase: maiA (CW740_07135).
(5) 4-Fumarylacetoacetate <=> Acetoacetate + Fumarate. Acetoacetate + Fumarate <=> 4-Fumarylacetoacetate + H2O (R01364, EC 3.7.1.2). Catalysed by fumarylacetoacetate (FAA) hydrolase: CW740_07140.

[Reaction sequence 52 (genes listed for only part of it)]
(1) UDP <=> dUDP. Reaction R02018 (CW740_08160, CW740_08165), as in step 7 of reaction sequence 11.
(2) dUDP <=> dUTP. Reaction R02331 (CW740_08590), as in step 8 of reaction sequence 11.
(3) dUTP <=> dUMP. Reaction R02100. No gene is listed for this step.
(4) dUMP <=> dTMP. dUMP + 5,10-Methylenetetrahydrofolate <=> Dihydrofolate + dTMP (R02101, EC 2.1.1.45). Catalysed by thymidylate synthase: CW740_11455.
(5) dTMP <=> dTDP. ATP + dTMP <=> ADP + dTDP (R02094, EC 2.7.4.9). Catalysed by dTMP kinase: CW740_05715.
(6) dTDP <=> dTTP. ATP + dTDP <=> ADP + dTTP (R02093, EC 2.7.4.6). Catalysed by nucleoside-diphosphate kinase: CW740_08590.

[Reaction sequence 53 (genes listed for only part of it)]
(1) L-Arginine <=> N2-Succinyl-L-arginine. Succinyl-CoA + L-Arginine <=> CoA + N2-Succinyl-L-arginine (R00832, EC 2.3.1.109). Catalysed by arginine N-succinyltransferase: astA (CW740_03590).
(2) N2-Succinyl-L-arginine <=> N2-Succinyl-L-ornithine. N2-Succinyl-L-arginine + 2 H2O <=> N2-Succinyl-L-ornithine + CO2 + 2 Ammonia (R04189, EC 3.5.3.23). Catalysed by succinylarginine dihydrolase: astB (CW740_03580).
(3) N2-Succinyl-L-ornithine <=> N-Succinyl-L-glutamate 5-semialdehyde. Reaction R04217. No gene is listed for this step.
(4) N-Succinyl-L-glutamate 5-semialdehyde <=> N-Succinyl-L-glutamate. N-Succinyl-L-glutamate 5-semialdehyde + NAD+ + H2O <=> N-Succinyl-L-glutamate + NADH + H+ (R05049, EC 1.2.1.71). Catalysed by succinylglutamic semialdehyde dehydrogenase: astD (CW740_03585).
(5) N-Succinyl-L-glutamate <=> L-Glutamate. N-Succinyl-L-glutamate + H2O <=> L-Glutamate + Succinate (R00411, EC 3.5.1.96). Catalysed by succinylglutamate desuccinylase: astE (CW740_06605).

[Reaction sequence 54 (genes listed for only part of it)]
(1) AMP <=> IMP. Reaction R00181. No gene is listed for this step.
(2) IMP <=> Inosine. IMP + H2O <=> Inosine + Orthophosphate (R01126, EC 3.1.3.5, 3.1.3.-). Catalysed by 5'-nucleotidase: CW740_07660; 5'/3'-nucleotidase: CW740_03965; GMP/IMP 5'-nucleotidase: CW740_10775.
(3) From the substrate of step 1: AMP <=> Adenosine. AMP + H2O <=> Adenosine + Orthophosphate (R00183, EC 3.1.3.5). Catalysed by 5'-nucleotidase: CW740_07660; 5'/3'-nucleotidase: CW740_03965.
(4) Adenosine <=> Inosine. Adenosine + H2O <=> Inosine + Ammonia (R01560, EC 3.5.4.4). Catalysed by purine-nucleoside/S-methyl-5'-thioadenosine phosphorylase / adenosine deaminase: CW740_05160.
(5) Inosine <=> Hypoxanthine. Inosine + Orthophosphate <=> Hypoxanthine + alpha-D-Ribose 1-phosphate (R01863, EC 2.4.2.1). Catalysed by purine-nucleoside/S-methyl-5'-thioadenosine phosphorylase / adenosine deaminase: CW740_05160.
(6) Hypoxanthine <=> Xanthine. Reaction R01768 or R01769. No gene is listed for this step.
(7) Xanthine <=> Urate. Reaction R02103 or R02107. No gene is listed for this step.

[Reaction sequence 55 (genes listed for only part of it)]
(1) L-Methionine <=> S-Adenosyl-L-methionine. Orthophosphate + Diphosphate + S-Adenosyl-L-methionine <=> ATP + L-Methionine + H2O (R00177, EC 2.5.1.6). Catalysed by S-adenosylmethionine synthetase: CW740_00935.
(2) S-Adenosyl-L-methionine <=> S-Adenosyl-L-homocysteine. Reaction R04858. No gene is listed for this step.
(3) S-Adenosyl-L-homocysteine <=> L-Homocysteine. S-Adenosyl-L-homocysteine + H2O <=> Adenosine + L-Homocysteine (R00192, EC 3.13.2.1). Catalysed by adenosylhomocysteinase: CW740_00930, CW740_08755.
(4) L-Serine + L-Homocysteine <=> L-Cystathionine. Reaction R01290 (CW740_08255), as in step 1 of reaction sequence 34.

[Reaction sequence 56 (genes listed for only part of it)]
(1) L-Arginine <=> Agmatine. L-Arginine <=> Agmatine + CO2 (R00566, EC 4.1.1.19). Catalysed by arginine decarboxylase: CW740_05400, CW740_10980.
(2) Agmatine <=> Putrescine. Reaction R01157. No gene is listed for this step.
(3) New starting compound: S-Adenosyl-L-methionine <=> S-Adenosylmethioninamine. S-Adenosyl-L-methionine + H+ <=> S-Adenosylmethioninamine + CO2 (R00178, EC 4.1.1.50). Catalysed by S-adenosylmethionine decarboxylase: speD (CW740_05410).
(4) S-Adenosylmethioninamine + Putrescine <=> Spermidine. S-Adenosylmethioninamine + Putrescine <=> 5'-Methylthioadenosine + Spermidine (R01920, EC 2.5.1.16). Catalysed by spermidine synthase: CW740_05405, CW740_08235.

[Reaction sequence 57 (genes listed for only part of it)]
(1) Sedoheptulose 7-phosphate <=> D-glycero-beta-D-manno-Heptose 7-phosphate. Reaction R05645. No gene is listed for this step.
(2) D-glycero-beta-D-manno-Heptose 7-phosphate <=> D-glycero-beta-D-manno-Heptose 1,7-bisphosphate. ATP + D-glycero-beta-D-manno-Heptose 7-phosphate <=> ADP + D-glycero-beta-D-manno-Heptose 1,7-bisphosphate (R05646, EC 2.7.1.167). Catalysed by D-beta-D-heptose 7-phosphate kinase / D-beta-D-heptose 1-phosphate adenosyltransferase: CW740_02475.
(3) D-glycero-beta-D-manno-Heptose 1,7-bisphosphate <=> D-glycero-beta-D-manno-Heptose 1-phosphate. D-glycero-beta-D-manno-Heptose 1,7-bisphosphate + H2O <=> D-glycero-beta-D-manno-Heptose 1-phosphate + Orthophosphate (R05647, EC 3.1.3.82). Catalysed by D-glycero-D-manno-heptose 1,7-bisphosphate phosphatase: CW740_11920.
(4) D-glycero-beta-D-manno-Heptose 1-phosphate <=> ADP-D-glycero-beta-D-manno-heptose. ATP + D-glycero-beta-D-manno-Heptose 1-phosphate <=> Diphosphate + ADP-D-glycero-beta-D-manno-heptose (R05644, EC 2.7.7.70). Catalysed by D-beta-D-heptose 7-phosphate kinase / D-beta-D-heptose 1-phosphate adenosyltransferase: CW740_02475.
(5) ADP-D-glycero-beta-D-manno-heptose <=> ADP-L-glycero-beta-D-manno-heptose. Reaction R05176. No gene is listed for this step.

[Reaction sequence 58 (genes listed for only part of it)]
(1) Tetrahydrofolate <=> 5,10-Methylenetetrahydrofolate. 5,10-Methylenetetrahydrofolate + Glycine + H2O <=> Tetrahydrofolate + L-Serine (R00945, EC 2.1.2.1). Catalysed by glycine hydroxymethyltransferase: glyA (CW740_02120).
(2) 5,10-Methylenetetrahydrofolate <=> 5,10-Methenyltetrahydrofolate. 5,10-Methylenetetrahydrofolate + NADP+ <=> 5,10-Methenyltetrahydrofolate + NADPH (R01220, EC 1.5.1.5). Catalysed by methylenetetrahydrofolate dehydrogenase (NADP+) / methenyltetrahydrofolate cyclohydrolase: CW740_09180.
(3) 5,10-Methenyltetrahydrofolate <=> 10-Formyltetrahydrofolate. 5,10-Methenyltetrahydrofolate + H2O <=> 10-Formyltetrahydrofolate + H+ (R01655, EC 3.5.4.9). Catalysed by methylenetetrahydrofolate dehydrogenase (NADP+) / methenyltetrahydrofolate cyclohydrolase: CW740_09180.
(4) 10-Formyltetrahydrofolate <=> Tetrahydrofolate. Reaction R00943. No gene is listed for this step.

[Reaction sequence 59 (genes listed for only part of it)]
(1) Pyruvate <=> (R)-2-Methylmalate. Reaction R07399. No gene is listed for this step.
(2) (R)-2-Methylmalate <=> 2-Methylmaleate. (R)-2-Methylmalate <=> 2-Methylmaleate + H2O (R03896, EC 4.2.1.35). Catalysed by 3-isopropylmalate/(R)-2-methylmalate dehydratase large subunit: leuC; 3-isopropylmalate/(R)-2-methylmalate dehydratase small subunit: leuD.
(3) 2-Methylmaleate <=> D-erythro-3-Methylmalate. 2-Methylmaleate + H2O <=> D-erythro-3-Methylmalate (R03898, EC 4.2.1.35). Catalysed by 3-isopropylmalate/(R)-2-methylmalate dehydratase large subunit: leuC; 3-isopropylmalate/(R)-2-methylmalate dehydratase small subunit: leuD.
(4) D-erythro-3-Methylmalate <=> 2-Oxobutanoate. 2-Oxobutanoate + CO2 + NADH + H+ <=> D-erythro-3-Methylmalate + NAD+ (R00994, EC 1.1.1.85). Catalysed by 3-isopropylmalate dehydrogenase: leuB.

[Reaction sequence 60 (genes listed for only part of it)]
(1) 5-(2-Hydroxyethyl)-4-methylthiazole <=> 4-Methyl-5-(2-phosphooxyethyl)thiazole. Reaction R04448. No gene is listed for this step.
(2) New starting compound: 4-Amino-5-hydroxymethyl-2-methylpyrimidine <=> 4-Amino-2-methyl-5-(phosphooxymethyl)pyrimidine. ATP + 4-Amino-5-hydroxymethyl-2-methylpyrimidine <=> ADP + 4-Amino-2-methyl-5-(phosphooxymethyl)pyrimidine (R03471, EC 2.7.1.49). Catalysed by hydroxymethylpyrimidine kinase / phosphomethylpyrimidine kinase / thiamine-phosphate diphosphorylase: CW740_00395.
(3) 4-Amino-2-methyl-5-(phosphooxymethyl)pyrimidine <=> 4-Amino-5-hydroxymethyl-2-methylpyrimidine diphosphate. Reaction R04509 (CW740_00395), as in step 7 of reaction sequence 50.
(4) 4-Amino-5-hydroxymethyl-2-methylpyrimidine diphosphate + 4-Methyl-5-(2-phosphooxyethyl)thiazole <=> Thiamin monophosphate. 4-Amino-5-hydroxymethyl-2-methylpyrimidine diphosphate + 4-Methyl-5-(2-phosphooxyethyl)thiazole <=> Diphosphate + Thiamin monophosphate (R03223, EC 2.5.1.3). Catalysed by hydroxymethylpyrimidine kinase / phosphomethylpyrimidine kinase / thiamine-phosphate diphosphorylase: CW740_00395.

[Reaction sequence 61 (genes listed for only part of it)]
(1) Dimethylallyl diphosphate + Isopentenyl diphosphate <=> Geranyl diphosphate. Dimethylallyl diphosphate + Isopentenyl diphosphate <=> Diphosphate + Geranyl diphosphate (R01658, EC 2.5.1.1). Catalysed by farnesyl diphosphate synthase: CW740_02175.
(2) Geranyl diphosphate + Isopentenyl diphosphate <=> trans,trans-Farnesyl diphosphate. Geranyl diphosphate + Isopentenyl diphosphate <=> Diphosphate + trans,trans-Farnesyl diphosphate (R02003, EC 2.5.1.10). Catalysed by farnesyl diphosphate synthase: CW740_02175.
(3) trans,trans-Farnesyl diphosphate + Isopentenyl diphosphate <=> Geranylgeranyl diphosphate. Reaction R02061. No gene is listed for this step.

[Reaction sequence 62 (genes listed for only part of it)]
(1) GMP <=> Guanosine. GMP + H2O <=> Guanosine + Orthophosphate (R01227, EC 3.1.3.5, 3.1.3.-). Catalysed by 5'-nucleotidase: CW740_07660; 5'/3'-nucleotidase: CW740_03965; GMP/IMP 5'-nucleotidase: CW740_10775.
(2) Guanosine <=> Guanine. Guanosine + Orthophosphate <=> Guanine + alpha-D-Ribose 1-phosphate (R02147, EC 2.4.2.1). Catalysed by purine-nucleoside/S-methyl-5'-thioadenosine phosphorylase / adenosine deaminase: CW740_05160.
(3) Guanine <=> Xanthine. Reaction R01676. No gene is listed for this step.
(4) Xanthine <=> Urate. Reaction R02103 or R02107. No gene is listed for this step.

[Further reactions]
- 3-Oxopropanoate <=> 3-Hydroxypropanoate. 3-Hydroxypropanoate + NADP+ <=> 3-Oxopropanoate + NADPH + H+ (R09289, EC 1.1.1.-). Catalysed by 3-hydroxypropanoate dehydrogenase: CW740_09710; 3-hydroxy acid dehydrogenase / malonic semialdehyde reductase: CW740_11320.
- 3-Hydroxypropionyl-CoA <=> Propenoyl-CoA. 3-Hydroxypropionyl-CoA <=> Propenoyl-CoA + H2O (R03045, EC 4.2.1.17). Catalysed by 3-hydroxyacyl-CoA dehydrogenase / enoyl-CoA hydratase / 3-hydroxybutyryl-CoA epimerase: CW740_09280; 3-hydroxyacyl-CoA dehydrogenase / enoyl-CoA hydratase / 3-hydroxybutyryl-CoA epimerase / enoyl-CoA isomerase: CW740_00070.
- Propenoyl-CoA <=> Propanoyl-CoA. Propanoyl-CoA + NADP+ <=> Propenoyl-CoA + NADPH + H+ (R00919, EC 1.3.1.-). Catalysed by acrylyl-CoA reductase (NADPH): CW740_03330.
- L-erythro-3-Methylmalyl-CoA <=> 2-Methylfumaryl-CoA. L-erythro-3-Methylmalyl-CoA <=> 2-Methylfumaryl-CoA + H2O (R05076, EC 4.2.1.148). Catalysed by 2-methylfumaryl-CoA hydratase: CW740_07365.
- 2-Hydroxymuconate semialdehyde <=> 2-Hydroxymuconate. 2-Hydroxymuconate semialdehyde + NAD+ + H2O <=> 2-Hydroxymuconate + NADH + H+ (R02762, EC 1.2.1.85). Catalysed by aminomuconate-semialdehyde/2-hydroxymuconate-6-semialdehyde dehydrogenase: CW740_01675.
- 2-Hydroxy-2,4-pentadienoate <=> 4-Hydroxy-2-oxopentanoate. 2-Hydroxy-2,4-pentadienoate + H2O <=> 4-Hydroxy-2-oxopentanoate (R02601, EC 4.2.1.80). Catalysed by 2-keto-4-pentenoate hydratase: CW740_00630.
- 2-Hydroxy-5-methyl-cis,cis-muconic semialdehyde <=> 2-Hydroxy-5-methyl-cis,cis-muconate. 2-Hydroxy-5-methyl-cis,cis-muconic semialdehyde + NAD+ + H2O <=> 2-Hydroxy-5-methyl-cis,cis-muconate + NADH + H+ (R05353, EC 1.2.1.85). Catalysed by aminomuconate-semialdehyde/2-hydroxymuconate-6-semialdehyde dehydrogenase: CW740_01675.
- 3-Oxo-OPC8-CoA <=> OPC6-CoA. OPC6-CoA + Acetyl-CoA <=> CoA + 3-Oxo-OPC8-CoA (R07891, EC 2.3.1.16). Catalysed by acetyl-CoA acyltransferase: CW740_00075, CW740_09285.
- 3-Oxo-OPC6-CoA <=> OPC4-CoA. OPC4-CoA + Acetyl-CoA <=> CoA + 3-Oxo-OPC6-CoA (R07895, EC 2.3.1.16). Catalysed by acetyl-CoA acyltransferase: CW740_00075, CW740_09285.
- 3-Oxo-OPC4-CoA <=> (+)-7-Isojasmonic acid CoA. (+)-7-Isojasmonic acid CoA + Acetyl-CoA <=> CoA + 3-Oxo-OPC4-CoA (R07899, EC 2.3.1.16). Catalysed by acetyl-CoA acyltransferase: CW740_00075, CW740_09285.
- Pyruvate <=> Phosphoenolpyruvate. ATP + Pyruvate + H2O <=> AMP + Phosphoenolpyruvate + Orthophosphate (R00199, EC 2.7.9.2). Catalysed by pyruvate, water dikinase: CW740_06595.
- 2-Oxoglutarate <=> L-Glutamate. L-Glutamate + NADP+ + H2O <=> 2-Oxoglutarate + Ammonia + NADPH + H+ (R00248, EC 1.4.1.4). Catalysed by glutamate dehydrogenase (NADP+): CW740_09740.
- 5'-Methylthioadenosine <=> S-Methyl-5-thio-D-ribose 1-phosphate. 5'-Methylthioadenosine + Orthophosphate <=> Adenine + S-Methyl-5-thio-D-ribose 1-phosphate (R01402, EC 2.4.2.28). Catalysed by purine-nucleoside/S-methyl-5'-thioadenosine phosphorylase / adenosine deaminase: CW740_05160.
- Uroporphyrinogen III <=> Precorrin 2. 2 S-Adenosyl-L-methionine + Uroporphyrinogen III <=> 2 S-Adenosyl-L-homocysteine + Precorrin 2 (R03194, EC 2.1.1.107). Catalysed by uroporphyrin-III C-methyltransferase: CW740_00555.
- trans-Anhydromevalonate 5-phosphate <=> Isopentenyl phosphate. trans-Anhydromevalonate 5-phosphate <=> Isopentenyl phosphate + CO2 (R12895, EC 4.1.1.126). Catalysed by flavin prenyltransferase: CW740_02720.
- D-Fructose 6-phosphate <=> D-Fructose 1,6-bisphosphate. ATP + D-Fructose 6-phosphate <=> ADP + D-Fructose 1,6-bisphosphate (R00756, EC 2.7.1.11). Catalysed by ATP-dependent phosphofructokinase / diphosphate-dependent phosphofructokinase: CW740_02710.
- 5-Oxopentanoate <=> Glutarate. 5-Oxopentanoate + NAD+ + H2O <=> Glutarate + NADH + H+ (R02401, EC 1.2.1.20). Catalysed by succinate-semialdehyde dehydrogenase / glutarate-semialdehyde dehydrogenase: gabD (CW740_06355).
- Glutaryl-CoA <=> Crotonoyl-CoA. Glutaryl-CoA + Electron-transferring flavoprotein <=> Crotonoyl-CoA + Reduced electron-transferring flavoprotein + CO2 (R02488, EC 1.3.8.6). Catalysed by glutaryl-CoA dehydrogenase: CW740_05780.
- L-2-Aminoadipate 6-semialdehyde <=> L-2-Aminoadipate (R13037). Catalysed by L-aminoadipate-semialdehyde dehydrogenase: CW740_05430.
- Hydroxypyruvate <=> D-Glycerate. D-Glycerate + NAD+ <=> Hydroxypyruvate + NADH + H+ (R01388, EC 1.1.1.29). Catalysed by glycerate dehydrogenase: CW740_00625.
- L-2-Aminoadipate 6-semialdehyde <=> N6-(L-1,3-Dicarboxypropyl)-L-lysine. N6-(L-1,3-Dicarboxypropyl)-L-lysine + NADP+ + H2O <=> L-Glutamate + L-2-Aminoadipate 6-semialdehyde + NADPH + H+ (R02315, EC 1.5.1.10). Catalysed by saccharopine dehydrogenase (NADP+, L-glutamate forming): CW740_04755.
- 2-Phosphoglycolate <=> Glycolate. 2-Phosphoglycolate + H2O <=> Glycolate + Orthophosphate (R01334, EC 3.1.3.18). Catalysed by phosphoglycolate phosphatase: CW740_05615.
- 1,4-Dihydroxy-2-naphthoate + all-trans-Polyprenyl diphosphate <=> Demethylmenaquinol. all-trans-Polyprenyl diphosphate + 1,4-Dihydroxy-2-naphthoate <=> Demethylmenaquinol + Diphosphate + CO2 (R10757, EC 2.5.1.74). Catalysed by 1,4-dihydroxy-2-naphthoate polyprenyltransferase: CW740_08335.
- Demethylmenaquinol <=> Menaquinol. Demethylmenaquinol + S-Adenosyl-L-methionine <=> Menaquinol + S-Adenosyl-L-homocysteine (R09736, EC 2.1.1.163). Catalysed by demethylmenaquinone methyltransferase / 2-methoxy-6-polyprenyl-1,4-benzoquinol methylase: CW740_10550.
- Cob(II)yrinate a,c diamide <=> Adenosyl cobyrinate a,c diamide. 2 ATP + 2 Cob(II)yrinate a,c diamide + [Reduced NADPH---hemoprotein reductase] <=> 2 Triphosphate + 2 Adenosyl cobyrinate a,c diamide + [Oxidized NADPH---hemoprotein reductase] (R12184, EC 2.5.1.17). Catalysed by cob(I)alamin adenosyltransferase: CW740_04840.
- 5-Carboxy-2-pentenoyl-CoA <=> (3S)-3-Hydroxyadipyl-CoA. 5-Carboxy-2-pentenoyl-CoA + H2O <=> (3S)-3-Hydroxyadipyl-CoA (R06942, EC 4.2.1.17). Catalysed by 3-hydroxyacyl-CoA dehydrogenase / enoyl-CoA hydratase / 3-hydroxybutyryl-CoA epimerase: CW740_09280; 3-hydroxyacyl-CoA dehydrogenase / enoyl-CoA hydratase / 3-hydroxybutyryl-CoA epimerase / enoyl-CoA isomerase: CW740_00070.
- (3S)-3-Hydroxyadipyl-CoA <=> 3-Oxoadipyl-CoA. (3S)-3-Hydroxyadipyl-CoA + NAD+ <=> 3-Oxoadipyl-CoA + NADH + H+ (R06941, EC 1.1.1.35). Catalysed by 3-hydroxyacyl-CoA dehydrogenase / enoyl-CoA hydratase / 3-hydroxybutyryl-CoA epimerase: CW740_09280; 3-hydroxyacyl-CoA dehydrogenase / enoyl-CoA hydratase / 3-hydroxybutyryl-CoA epimerase / enoyl-CoA isomerase: CW740_00070.
- 3-Oxoadipyl-CoA <=> Succinyl-CoA. Succinyl-CoA + Acetyl-CoA <=> CoA + 3-Oxoadipyl-CoA (R00829, EC 2.3.1.16). Catalysed by acetyl-CoA acyltransferase: CW740_00075, CW740_09285.
- Coproporphyrin III <=> Fe-coproporphyrin III. Fe-coproporphyrin III + 2 H+ <=> Coproporphyrin III + Fe2+ (R11329, EC 4.99.1.9). Catalysed by protoporphyrin/coproporphyrin ferrochelatase: CW740_04945.
- Glycine <=> Iminoglycine. Glycine + Oxygen <=> Iminoglycine + Hydrogen peroxide (R07463, EC 1.4.3.19). Catalysed by glycine oxidase: thiO (CW740_00380).
- Oxaloacetate <=> Phosphoenolpyruvate. ATP + Oxaloacetate <=> ADP + Phosphoenolpyruvate + CO2 (R00341, EC 4.1.1.49). Catalysed by phosphoenolpyruvate carboxykinase (ATP): pckA (CW740_04475).
- D-Mannose 6-phosphate <=> D-Mannose 1-phosphate (R01818, EC 5.4.2.8). Catalysed by phosphomannomutase / phosphoglucomutase: CW740_10355.
- Oxaloacetate <=> L-Aspartate. L-Aspartate + 2-Oxoglutarate <=> Oxaloacetate + L-Glutamate (R00355, EC 2.6.1.1). Catalysed by aspartate aminotransferase: CW740_04190.
- L-Glutamate <=> N-Acetyl-L-glutamate. Acetyl-CoA + L-Glutamate <=> CoA + N-Acetyl-L-glutamate (R00259, EC 2.3.1.1). Catalysed by amino-acid N-acetyltransferase: CW740_11520.
- N-Acetyl-L-glutamate 5-semialdehyde <=> N-Acetylornithine. N-Acetylornithine + 2-Oxoglutarate <=> N-Acetyl-L-glutamate 5-semialdehyde + L-Glutamate (R02283, EC 2.6.1.11). Catalysed by acetylornithine/N-succinyldiaminopimelate aminotransferase: CW740_03595.
- Anthraniloyl-CoA <=> 2-Methylquinolin-4-ol. Anthraniloyl-CoA + 2 Malonyl-CoA <=> 2-Methylquinolin-4-ol + 3 CO2 + 3 CoA (R12049, EC 2.3.1.-). Catalysed by acyl carrier protein: CW740_05695, CW740_11620, CW740_12090, CW740_12095.
- Indoleglycerol phosphate <=> Indole. Indoleglycerol phosphate <=> Indole + D-Glyceraldehyde 3-phosphate (R02340, EC 4.2.1.20). Catalysed by tryptophan synthase alpha chain: CW740_04650; tryptophan synthase beta chain: trpB.
- 3-Methyl-2-oxobutanoic acid <=> 2-Dehydropantoate. 5,10-Methylenetetrahydrofolate + 3-Methyl-2-oxobutanoic acid + H2O <=> Tetrahydrofolate + 2-Dehydropantoate (R01226, EC 2.1.2.11). Catalysed by 3-methyl-2-oxobutanoate hydroxymethyltransferase: panB (CW740_01495).
- Nitrite <=> Nitric oxide. Nitric oxide + H2O + Ferricytochrome c <=> Nitrite + Ferrocytochrome c + H+ (R00783, EC 1.7.2.1). Catalysed by nitrite reductase (NO-forming): nirK (CW740_09545); nitrite reductase (NO-forming) / hydroxylamine reductase: CW740_09800.
- Nitrite <=> Nitric oxide. Nitric oxide + H2O + Oxidized azurin <=> Nitrite + Reduced azurin + H+ (R00785, EC 1.7.2.1). Catalysed by nitrite reductase (NO-forming): nirK; nitrite reductase (NO-forming) / hydroxylamine reductase: CW740_09800.
- Nitric oxide <=> Nitrous oxide. 2 Nitric oxide + 2 Ferrocytochrome c + 2 H+ <=> Nitrous oxide + 2 Ferricytochrome c + H2O (R00294, EC 1.7.2.5). Catalysed by nitric oxide reductase subunit B: CW740_09615.
- Acetate <=> Acetyl phosphate. ATP + Acetate <=> ADP + Acetyl phosphate (R00315, EC 2.7.2.1). Catalysed by acetate kinase: CW740_06085.
- Acetate <=> Acetyl-CoA. ATP + Acetate + CoA <=> AMP + Diphosphate + Acetyl-CoA (R00235, EC 6.2.1.1). Catalysed by acetyl-CoA synthetase: acs (CW740_01485), CW740_07375.
- 5,10-Methylenetetrahydrofolate <=> 5-Methyltetrahydrofolate. 5-Methyltetrahydrofolate + NAD+ <=> 5,10-Methylenetetrahydrofolate + NADH + H+ (R07168, EC 1.5.1.54). Catalysed by methylenetetrahydrofolate reductase (NADH): metF (CW740_04805).
- Thiamin monophosphate <=> Thiamine. Thiamin monophosphate + H2O <=> Thiamine + Orthophosphate (R02135, EC 3.1.3.1, 3.1.3.100). Catalysed by alkaline phosphatase: CW740_04865, CW740_04870; ribosome biogenesis GTPase / thiamine phosphate phosphatase: CW740_02300.
- 3-Ureidopropionate <=> beta-Alanine. 3-Ureidopropionate + H2O <=> beta-Alanine + CO2 + Ammonia (R00905, EC 3.5.1.6). Catalysed by beta-ureidopropionase / N-carbamoyl-L-amino-acid hydrolase: CW740_09660.
- (R)-3-Ureidoisobutyrate <=> (R)-3-Amino-2-methylpropanoate. (R)-3-Ureidoisobutyrate + H2O <=> (R)-3-Amino-2-methylpropanoate + CO2 + Ammonia (R04666, EC 3.5.1.6). Catalysed by beta-ureidopropionase / N-carbamoyl-L-amino-acid hydrolase: CW740_09660.
- Ammonia <=> L-Glutamine. ATP + L-Glutamate + Ammonia <=> ADP + Orthophosphate + L-Glutamine (R00253, EC 6.3.1.2). Catalysed by glutamine synthetase: glnA (CW740_10685).
- (2R)-3-Sulfolactate <=> 3-Sulfopyruvate. (2R)-3-Sulfolactate + NAD+ <=> 3-Sulfopyruvate + NADH + H+ (R07136, EC 1.1.1.37). Catalysed by malate dehydrogenase: CW740_11415.
- (R)-Pantoate + beta-Alanine <=> Pantothenate. ATP + (R)-Pantoate + beta-Alanine <=> AMP + Diphosphate + Pantothenate (R02473, EC 6.3.2.1). Catalysed by pantoate--beta-alanine ligase: CW740_01490.
- Propanoyl-CoA <=> Propenoyl-CoA. Electron-transferring flavoprotein + Propanoyl-CoA <=> Reduced electron-transferring flavoprotein + Propenoyl-CoA (R04432, EC 1.3.8.1). Catalysed by butyryl-CoA dehydrogenase: CW740_05040.
- 4'-Dephosphorylated 1-PEtN-KDO-lipid A <=> H. pylori KDO-lipid A. 4'-Dephosphorylated 1-PEtN-KDO-lipid A + H2O <=> H. pylori KDO-lipid A + (R)-3-(Tetradecanoyloxy)hexadecanoic acid (R12204, EC 3.1.1.-). Catalysed by lipid A 3-O-deacylase: CW740_02220.
- L-Serine <=> Pyruvate. L-Serine <=> Pyruvate + Ammonia (R00220, EC 4.3.1.17). Catalysed by L-serine dehydratase: CW740_07645.
- 8-Amino-7-(carboxyamino)nonanoate <=> Dethiobiotin. 8-Amino-7-(carboxyamino)nonanoate + ATP <=> Dethiobiotin + ADP + Orthophosphate (R12934, EC 6.3.3.3). Catalysed by dethiobiotin synthetase: bioD.
- CDP-4-dehydro-6-deoxy-D-glucose <=> CDP-4-dehydro-3,6-dideoxy-D-glucose. CDP-4-dehydro-3,6-dideoxy-D-glucose + NAD+ + H2O <=> CDP-4-dehydro-6-deoxy-D-glucose + NADH + H+ (R03391, EC 1.17.1.1). Catalysed by CDP-4-dehydro-6-deoxyglucose reductase, E3: CW740_12170.
- CDP-4-dehydro-6-deoxy-D-glucose <=> CDP-4-dehydro-3,6-dideoxy-D-glucose. CDP-4-dehydro-3,6-dideoxy-D-glucose + NADP+ + H2O <=> CDP-4-dehydro-6-deoxy-D-glucose + NADPH + H+ (R03392, EC 1.17.1.1). Catalysed by CDP-4-dehydro-6-deoxyglucose reductase, E3: CW740_12170.
- L-Histidine <=> Hercynine. L-Histidine + 3 S-Adenosyl-L-methionine + H+ <=> Hercynine + 3 S-Adenosyl-L-homocysteine (R01169, EC 2.1.1.44). Catalysed by L-histidine Nalpha-methyltransferase: egtD (CW740_05910).
- Decaprenol phosphate + UDP-N-acetyl-D-glucosamine <=> GlcNAc-pyrophosphoryldecaprenol. UDP-N-acetyl-D-glucosamine + Decaprenol phosphate <=> UMP + GlcNAc-pyrophosphoryldecaprenol (R12075, EC 2.7.8.35). Catalysed by UDP-GlcNAc:undecaprenyl-phosphate/decaprenyl-phosphate GlcNAc-1-phosphate transferase: CW740_04280.
- 1D-myo-Inositol 3-phosphate <=> myo-Inositol. 1D-myo-Inositol 3-phosphate + H2O <=> myo-Inositol + Orthophosphate (R01187, EC 3.1.3.25). Catalysed by myo-inositol-1(or 4)-monophosphatase: CW740_07105.
- gamma-L-Glutamylputrescine <=> gamma-Glutamyl-gamma-aminobutyraldehyde. gamma-L-Glutamylputrescine + H2O + Oxygen <=> gamma-Glutamyl-gamma-aminobutyraldehyde + Ammonia + Hydrogen peroxide (R07415, EC 1.4.3.-). Catalysed by gamma-glutamylputrescine oxidase: CW740_07575.
- Sulfate <=> Adenylyl sulfate. ATP + Sulfate <=> Diphosphate + Adenylyl sulfate (R00529, EC 2.7.7.4). Catalysed by sulfate adenylyltransferase subunit 1: CW740_04300; sulfate adenylyltransferase subunit 2: CW740_04295.
- Adenylyl sulfate <=> 3'-Phosphoadenylyl sulfate. ATP + Adenylyl sulfate <=> ADP + 3'-Phosphoadenylyl sulfate (R00509, EC 2.7.1.25). Catalysed by adenylylsulfate kinase: cysC (CW740_04310).
- sn-Glycerol 3-phosphate <=> 1-Acyl-sn-glycerol 3-phosphate. sn-Glycerol 3-phosphate + Acyl-CoA <=> 1-Acyl-sn-glycerol 3-phosphate + CoA (R00851, EC 2.3.1.15). Catalysed by glycerol-3-phosphate O-acyltransferase: CW740_00470.
- 1-Acyl-sn-glycerol 3-phosphate <=> Phosphatidate. Phosphatidate + CoA <=> 1-Acyl-sn-glycerol 3-phosphate + Acyl-CoA (R02241, EC 2.3.1.51). Catalysed by 1-acyl-sn-glycerol-3-phosphate acyltransferase: CW740_05165, CW740_07850.
- (S)-1-Pyrroline-5-carboxylate <=> L-Proline. L-Proline + NAD+ <=> (S)-1-Pyrroline-5-carboxylate + NADH + H+ (R01248, EC 1.5.1.2). Catalysed by pyrroline-5-carboxylate reductase: CW740_00830.
- D-glycero-alpha-D-manno-Heptose 1,7-bisphosphate <=> D-glycero-alpha-D-manno-Heptose 1-phosphate. D-glycero-alpha-D-manno-Heptose 1,7-bisphosphate + H2O <=> D-glycero-alpha-D-manno-Heptose 1-phosphate + Orthophosphate (R09771, EC 3.1.3.83). Catalysed by D-glycero-D-manno-heptose 1,7-bisphosphate phosphatase: CW740_11920.
- 3-(Methylthio)propanoyl-CoA <=> 3-(Methylthio)acryloyl-CoA. 3-(Methylthio)propanoyl-CoA + Acceptor <=> 3-(Methylthio)acryloyl-CoA + Reduced acceptor (R11130, EC 1.3.99.41). Catalysed by 3-(methylsulfanyl)propanoyl-CoA dehydrogenase: CW740_06540.
- Chorismate <=> Prephenate (R01715, EC 5.4.99.5). Catalysed by chorismate mutase: CW740_04380.
- Phenylpyruvate <=> L-Phenylalanine. L-Phenylalanine + 2-Oxoglutarate <=> Phenylpyruvate + L-Glutamate (R00694, EC 2.6.1.1, 2.6.1.9). Catalysed by aspartate aminotransferase: CW740_04190; histidinol-phosphate aminotransferase: CW740_03925, CW740_04120.
- Succinate semialdehyde <=> Succinate. Succinate semialdehyde + NAD+ + H2O <=> Succinate + NADH + H+ (R00713, EC 1.2.1.16). Catalysed by succinate-semialdehyde dehydrogenase / glutarate-semialdehyde dehydrogenase: gabD.
- Succinate semialdehyde <=> Succinate. Succinate semialdehyde + NADP+ + H2O <=> Succinate + NADPH + H+ (R00714, EC 1.2.1.16, 1.2.1.79). Catalysed by succinate-semialdehyde dehydrogenase / glutarate-semialdehyde dehydrogenase: gabD.
- alpha-D-Glucose 6-phosphate <=> D-Glucose 1-phosphate. D-Glucose 1-phosphate <=> alpha-D-Glucose 6-phosphate (R00959, EC 5.4.2.2). Catalysed by phosphomannomutase / phosphoglucomutase: CW740_10355.
- Choline phosphate <=> CDP-choline. CTP + Choline phosphate <=> Diphosphate + CDP-choline (R01890, EC 2.7.7.15). Catalysed by choline-phosphate cytidylyltransferase: CW740_11965.
- D-Glucose 1-phosphate <=> D-Glucose 6-phosphate (R08639, EC 5.4.2.2). Catalysed by phosphomannomutase / phosphoglucomutase: CW740_10355.
- Hexadecanoic acid <=> Palmitoyl-CoA. ATP + Hexadecanoic acid + CoA <=> AMP + Palmitoyl-CoA + Diphosphate (R01280, EC 6.2.1.3). Catalysed by long-chain-fatty-acid---CoA ligase: CW740_06495, CW740_06580.
- Ubiquinone + NADH + H+ => Ubiquinol + NAD+. Ubiquinone + NADH + H+ + 4 H+ <=> Ubiquinol + NAD+ + 4 H+ (R11945, EC 7.1.1.2). Catalysed by NADH-quinone oxidoreductase subunit A: CW740_01190; NADH-quinone oxidoreductase subunit B: CW740_01195; NADH-quinone oxidoreductase subunit C: CW740_01200; NADH-quinone oxidoreductase subunit D: CW740_01205; NADH-quinone oxidoreductase subunit E: CW740_01210; NADH-quinone oxidoreductase subunit F: CW740_01215; NADH-quinone oxidoreductase subunit G: CW740_01220; NADH-quinone oxidoreductase subunit H: CW740_01225; NADH-quinone oxidoreductase subunit I: CW740_01230; NADH-quinone oxidoreductase subunit J: CW740_01235; NADH-quinone oxidoreductase subunit K: CW740_01240; NADH-quinone oxidoreductase subunit L: CW740_01245; NADH-quinone oxidoreductase subunit M: CW740_01250; NADH-quinone oxidoreductase subunit N: CW740_01255.
- D-Ribose 5-phosphate <=> 5-Phospho-alpha-D-ribose 1-diphosphate. ATP + D-Ribose 5-phosphate <=> AMP + 5-Phospho-alpha-D-ribose 1-diphosphate (R01049, EC 2.7.6.1). Catalysed by ribose-phosphate pyrophosphokinase: CW740_02820, CW740_06065, CW740_06335.
- 2-Oxoadipate <=> Glutaryl-CoA. 2-Oxoadipate + CoA + NAD+ <=> Glutaryl-CoA + CO2 + NADH + H+ (R01933, EC 1.2.1.-). Catalysed by dihydrolipoyl dehydrogenase: lpdA; 2-oxoglutarate dehydrogenase E2 component (dihydrolipoamide succinyltransferase): CW740_07255.
- Malonyl-[acyl-carrier protein] + Hexadecanoyl-[acp] <=> 3-Oxostearoyl-[acp]. Hexadecanoyl-[acp] + Malonyl-[acyl-carrier protein] <=> 3-Oxostearoyl-[acp] + Acyl-carrier protein + CO2 (R07762, EC 2.3.1.179, 2.3.1.41). Catalysed by 3-oxoacyl-[acyl-carrier-protein] synthase I: CW740_09815, CW740_12150; 3-oxoacyl-[acyl-carrier-protein] synthase II: fabF, CW740_12165.
- 3-Oxostearoyl-[acp] <=> (3R)-3-Hydroxyoctadecanoyl-[acyl-carrier protein]. 3-Oxostearoyl-[acp] + NADPH + H+ <=> (3R)-3-Hydroxyoctadecanoyl-[acyl-carrier protein] + NADP+ (R07763, EC 1.1.1.100). Catalysed by 3-oxoacyl-[acyl-carrier protein] reductase: CW740_01680, fabG, CW740_12160.
- (3R)-3-Hydroxyoctadecanoyl-[acyl-carrier protein] <=> (2E)-Octadecenoyl-[acp]. (3R)-3-Hydroxyoctadecanoyl-[acyl-carrier protein] <=> (2E)-Octadecenoyl-[acp] + H2O (R07764, EC 2.3.1.-, 4.2.1.-). Catalysed by 3-hydroxyacyl-[acyl-carrier-protein] dehydratase: fabZ.
- Retinol <=> Retinal. Retinol + NAD+ <=> Retinal + NADH + H+ (R02124, EC 1.1.1.1). Catalysed by S-(hydroxymethyl)glutathione dehydrogenase / alcohol dehydrogenase: CW740_09625.
- CoA <=> Acyl-carrier protein. CoA + Apo-[acyl-carrier protein] <=> Adenosine 3',5'-bisphosphate + Acyl-carrier protein (R01625, EC 2.7.8.7). Catalysed by holo-[acyl-carrier protein] synthase: CW740_03455.
- Pantetheine 4'-phosphate <=> Dephospho-CoA. Dephospho-CoA + H2O <=> Pantetheine 4'-phosphate + AMP (R03036, EC 3.6.1.9). Catalysed by nucleoside triphosphate diphosphatase: CW740_03875.
- Acetoacetyl-CoA <=> Acetoacetate. Succinyl-CoA + Acetoacetate <=> Succinate + Acetoacetyl-CoA (R00410, EC 2.8.3.5). Catalysed by 3-oxoacid CoA-transferase subunit A: CW740_05015; 3-oxoacid CoA-transferase subunit B: CW740_05010.
- (S)-3-Hydroxybutanoyl-CoA <=> (R)-3-Hydroxybutanoyl-CoA (R03276, EC 5.1.2.3). Catalysed by 3-hydroxyacyl-CoA dehydrogenase / enoyl-CoA hydratase / 3-hydroxybutyryl-CoA epimerase: CW740_09280; 3-hydroxyacyl-CoA dehydrogenase / enoyl-CoA hydratase / 3-hydroxybutyryl-CoA epimerase / enoyl-CoA isomerase: CW740_00070.

The pathway described above: Metabolic pathways - Kangiella profundi
KEGG pathway kpd01100
